# Nitrogen cycle - Pampinifervens florentissimum
KEGG pathway pflo01310
Organism: Pampinifervens florentissimum (Prokaryotes > Bacteria > Aquificota > Pampinifervens)
Projected from a reference pathway through KEGG orthologs, so not all of it need apply to this organism.
Only part of this genome's gene assignments is listed here.
Class: Pathway map

[Reactions]
* Nitrous oxide => Nitrogen. Nitrogen + 2 Ferricytochrome c + H2O <=> Nitrous oxide + 2 Ferrocytochrome c + 2 H+ (R02804, EC 1.7.2.4). Catalysed by nitrous-oxide reductase: nosZ (G3M65_07740).
